A KEGG organism pathway
Organism: Candidatus Carsonella ruddii CE (Prokaryotes > Bacteria > other Gammaproteobacteria > Carsonella)
The steps and any description are KEGG's general ones. This genome's genes are matched to them by orthology.

[Reaction sequence 1 (genes listed for only part of it)]
Step 1: L-Aspartate => 4-Phospho-L-aspartate. ATP + L-Aspartate <=> ADP + 4-Phospho-L-aspartate (R00480, EC 2.7.2.4). Catalysed by aspartate kinase: lysC (A33U_0142).
Step 2: 4-Phospho-L-aspartate => L-Aspartate 4-semialdehyde. L-Aspartate 4-semialdehyde + Orthophosphate + NADP+ <=> 4-Phospho-L-aspartate + NADPH + H+ (R02291, EC 1.2.1.11). Catalysed by aspartate-semialdehyde dehydrogenase: asd (A33U_0109).
Step 3: L-Aspartate 4-semialdehyde <=> L-Homoserine. L-Homoserine + NAD+ <=> L-Aspartate 4-semialdehyde + NADH + H+ (R01773, EC 1.1.1.3). Catalysed by homoserine dehydrogenase: thrA (A33U_0156). Alternatively: L-Homoserine + NADP+ <=> L-Aspartate 4-semialdehyde + NADPH + H+ (R01775, EC 1.1.1.3). Catalysed by homoserine dehydrogenase: thrA.
Step 4: L-Homoserine <=> O-Succinyl-L-homoserine. Reaction R01777. No gene is listed for this step.
Step 5: O-Succinyl-L-homoserine => L-Cystathionine. Reaction R03260. No gene is listed for this step.
Step 6: From the product of step 3: L-Homoserine => O-Phospho-L-homoserine. Reaction R01771. No gene is listed for this step.
Step 7: O-Phospho-L-homoserine => L-Cystathionine. Reaction R13363. No gene is listed for this step.
Step 8: L-Cystathionine => L-Homocysteine. Reaction R01286. No gene is listed for this step.
Step 9: L-Homocysteine => L-Methionine. 5-Methyltetrahydropteroyltri-L-glutamate + L-Homocysteine <=> Tetrahydropteroyltri-L-glutamate + L-Methionine (R04405, EC 2.1.1.14). Catalysed by 5-methyltetrahydropteroyltriglutamate--homocysteine methyltransferase: metE (A33U_024).

[Further reactions]
* 2-Oxobutanoate <=> (S)-2-Aminobutanoate. (S)-2-Aminobutanoate + 2-Oxoglutarate <=> 2-Oxobutanoate + L-Glutamate (R10991, EC 2.6.1.42). Catalysed by branched-chain amino acid aminotransferase: ilvE (A33U_0211).

Name of this pathway: Cysteine and methionine metabolism - Candidatus Carsonella ruddii CE
KEGG pathway cru00270
Class: Metabolism > Amino acid metabolism
